# Sulfur relay system - Listeria monocytogenes SLCC5850 (serotype 1/2a)
KEGG pathway lmoc04122
Organism: Listeria monocytogenes SLCC5850 (serotype 1/2a) (Prokaryotes > Bacteria > Bacilli > Listeria)
Derived from the reference map by orthology, which does not show that the pathway is active here.
Class: Genetic Information Processing > Folding, sorting and degradation

Interactions and regulation (reference wiring, genes placed by orthology)
  Key: -> activation, -| inhibition, => induced expression, =| repressed expression, --- binding, -+- dissociation, ..> indirect effect, -/- lost interaction, ... state change.
  moaD --- moeB
  moaD -> moaE
  LMOSLCC5850_2084 [iscS]/LMOSLCC5850_1575 [iscS]/LMOSLCC5850_1658 [iscS] -> moeB
  LMOSLCC5850_2084 [iscS]/LMOSLCC5850_1575 [iscS]/LMOSLCC5850_1658 [iscS] -> thiI

Genes
  LMOSLCC5850_2084: carbon-sulfur lyase [K04487; EC 2.8.1.7]
  LMOSLCC5850_1575: aminotransferase, class V / carbon-sulfur lyase [K04487; EC 2.8.1.7]
  LMOSLCC5850_1658: aminotransferase, class V [K04487; EC 2.8.1.7]
  trmU (LMOSLCC5850_1574): tRNA (5-methylaminomethyl-2-thiouridylate)-methyltransferase [K00566; EC 2.8.1.13]
  moaE (LMOSLCC5850_1050): molybdenum cofactor biosynthesis protein E [K03635; EC 2.8.1.12]
  moaA (LMOSLCC5850_1053): molybdenum cofactor biosynthesis protein A [K03639; EC 4.1.99.22]
  moaD (LMOSLCC5850_1051): molybdenum cofactor biosynthesis protein D [K03636]
  moeB (LMOSLCC5850_1055): molybdopterin biosynthesis protein [K21029; EC 2.7.7.80]
  moaC (LMOSLCC5850_1052): molybdenum cofactor biosynthesis protein C [K03637; EC 4.6.1.17]
  moaB (LMOSLCC5850_1054): molybdenum cofactor biosynthesis protein B [K03638; EC 2.7.7.75]
  thiI (LMOSLCC5850_1657): thiamine biosynthesis protein [K03151; EC 2.8.1.4]
